One subsystem of Magnetospirillum_magneticum_AMB (FreilichLab/Supplementary_methanogenesis), a genome-scale metabolic model of Paramagnetospirillum magneticum: 5 reactions and 4 genes.
The model file names no subsystems; reactions are grouped by the subsystem or pathway that their identifiers have in BiGG, VMH, KEGG or MetaCyc, so a group may be only a fragment of its pathway.

1. Reaction Added from: gene association: original name:3-Phospho-5-adenylyl sulfate 3-phosphohydrolase added from:Magnetospirillum_SEED_model, EC 3.1.3.7
   3-phosphoadenylylsulfate + H2O ⇌ Phosphate + APS  (cytosol_0)

2. AMP sulfite acceptor oxidoreductase adenosine 5 phosphosulfate forming, EC 1.8.99.2
   FAD + H+ + AMP + Sulfite ⇌ FADH2 + APS  (cytosol_0)
   Genes: fig_6666666_883286_peg_1122 and fig_6666666_883286_peg_1121

3. adenosine 3 5 bisphosphate sulfite oxidized thioredoxin oxidoreductase 3 phosphoadenosine 5 phosphosulfate forming, EC 1.8.4.8
   3-phosphoadenylylsulfate + trdrd → H+ + trdox + Sulfite + Adenosine 3-5-bisphosphate  (cytosol_0)
   Genes: fig_6666666_883286_peg_2362

4. hydrogen-sulfide:NADP+ oxidoreductase, EC 1.8.1.2, 1.8.2.2
   3 NADP + 3 H2O + H2S ⇌ 3 NADPH + 3 H+ + Sulfite  (cytosol_0)
   Genes: fig_6666666_883286_peg_2361

5. Reaction Added from: gene association: original name:sulfide:quinone oxidoreductase added from:Magnetospirillum_SEED_model, EC 1.8.5.-
   H+ + C15602 + H2S + 2 S → Reduced quinone + (Sulfide)n  (cytosol_0)

Genes: fig_6666666_883286_peg_2362, fig_6666666_883286_peg_1122, fig_6666666_883286_peg_1121, fig_6666666_883286_peg_2361

Subsystem: Sulfur metabolism